CTF5 base strain (mbzron/ecoli_shikimate_demo), a genome-scale metabolic model of Escherichia coli str. K-12 substr. MG1655: subsystems with one or two reactions

Alternate Carbon Metabolism
1. Dihydroxyacetone phosphotransferase, EC 2.7.1.121
   Phosphoenolpyruvate + Dihydroxyacetone -> Pyruvate + Dihydroxyacetone phosphate  (cytosol)
   Genes: dhaK [b1200] and dhaL [b1199] and dhaM [b1198] and ptsH [b2415] and ptsI [b2416] Closed in the default model.

Glycolysis/Gluconeogenesis
1. Pyruvate kinase, EC 2.7.1.40
   H+ + Phosphoenolpyruvate + ADP C10H12N5O10P2 -> ATP C10H12N5O13P3 + Pyruvate  (cytosol)
   Genes: pykA [b1854] or pykF [b1676] Closed in the default model.